One subsystem of AGORA2 Escherichia coli KTE72, a genome-scale metabolic model of Escherichia coli KTE72, version 2.01: 3 reactions and 5 genes.

reaction | equation | compartment | EC | gene rule | PMID
3alpha,7alpha,24-trihydroxy-5beta-cholestanoyl-CoA oxidoreductase (NAD) | 25(S)-trihydroxycoprostanoyl-CoA + NAD+ ⇌ 3a,7a-Dihydroxy-5b-24-oxocholestanoyl-CoA + H+ + NADH | cytosol | - | A1UG_RS00645 or A1UG_RS08975 | -
11-Deoxycorticosterone ketol-isomerase | 11-deoxycorticosterone ⇌ 20-Hydroxy-3-oxopregn-4-en-21-al | cytosol | - | A1UG_RS06100 or WP_000724161.1 | -
Steryl-Sulfatase | 3beta-hydroxyandrost-5-en-17-one 3-sulfate(1-) + H2O → 3beta-hydroxyandrost-5-en-17-one + H+ + sulfate | cytosol | 3.1.6.2 | A1UG_RS01525 | -

Genes: A1UG_RS00645, A1UG_RS08975, A1UG_RS06100, WP_000724161.1, A1UG_RS01525

Subsystem: Steroid metabolism